487215.4 (emmamglass/Bacterial_Pathogens_GENRE_Database): Phenylalanine, tyrosine and tryptophan biosynthesis
Organism: Streptococcus pyogenes Alab49
14 reactions and 18 genes.
The model file names no subsystems; reactions are grouped by the subsystem or pathway that their identifiers have in BiGG, VMH, KEGG or MetaCyc, so a group may be only a fragment of its pathway.
Identifiers like amim:MIM_c06300 are KEGG genes, often of other species, which seem to stand in for this genome's matching genes.

- Pretyrosine + H+ → L-Phenylalanine + H2O + CO2 in the cytosol. L-Arogenate hydro-lyase (decarboxylating) (EC 4.2.1.51, 4.2.1.91), encoded by amim:MIM_c06300 or ipo:Ilyop_1568 or mpri:MP3633_1170 or vfi:VF_1270 or pge:LG71_10090.
- Oxaloacetate + Pretyrosine ⇌ L-Aspartate + Prephenate in the cytosol. L-arogenate:2-oxoglutarate aminotransferase (EC 2.6.1.57, 2.6.1.78), encoded by mdv:C5Q96_00430.
- Prephenate + H+ → Phenylpyruvate + H2O + CO2 in the cytosol. Prephenate Dehydratase (EC 4.2.1.51, 4.2.1.91), encoded by amim:MIM_c06300 or ipo:Ilyop_1568 or mpri:MP3633_1170 or vfi:VF_1270 or pge:LG71_10090.
- Shikimate + NADP ⇌ 3-Dehydroshikimate + NADPH + H+ in the cytosol. Shikimate 5-Dehydrogenase (EC 1.1.1.25, 1.1.1.282), encoded by spy:SPy_1584 or spg:SpyM3_0378.
- 5-Dehydroquinate ⇌ H2O + 3-Dehydroshikimate in the cytosol. 3-DEHYDROQUINATE-DEHYDRATASE-RXN (EC 4.2.1.10), encoded by spy:SPy_0809.
- ATP + Shikimate ⇌ ADP + H+ + 3-phosphoshikimate in the cytosol. ATP:shikimate 3-phosphotransferase (EC 2.7.1.71), encoded by sph:MGAS10270_Spy1157.
- Phosphoenolpyruvate + 3-phosphoshikimate → 5-O--1-Carboxyvinyl-3-phosphoshikimate + Phosphate in the cytosol. 3-Phosphoshikimate 1-Carboxyvinyltransferase (EC 2.5.1.19), encoded by stz:SPYALAB49_001099.
- 5-O--1-Carboxyvinyl-3-phosphoshikimate → Phosphate + Chorismate in the cytosol. Chorismate Synthase (EC 4.2.3.5), encoded by stz:SPYALAB49_000654.
- Chorismate + L-Glutamine → Pyruvate + L-Glutamate + H+ + Anthranilate in the cytosol. ANS (EC 4.1.3.27), encoded by stz:SPYALAB49_001684 or sen:SACE_5354.
- Anthranilate + PRPP → N-5-phosphoribosyl-anthranilate + PPi + H+ in the cytosol. ANPRT (EC 2.4.2.18), encoded by daa:AKL17_1428.
- NH3 + Chorismate → H2O + Pyruvate + H+ + Anthranilate in the cytosol. Chorismate Pyruvate-Lyase (Amino-Accepting; Anthranilate-Forming) (EC 4.1.3.27), encoded by stz:SPYALAB49_001684 or sen:SACE_5354.
- Chorismate → Prephenate in the cytosol. Chorismate Mutase (EC 5.4.99.5), encoded by spg:SpyM3_0472.
- H2O + Phosphoenolpyruvate + D-Erythrose4-phosphate → Phosphate + DAHP in the cytosol. Dahpsyn-Rxn.N (EC 2.5.1.54, 4.1.2.15), encoded by spy:SPy_1576.
- DAHP → 5-Dehydroquinate + Phosphate in the cytosol. 3-Dehydroquinate-Synthase-Rxn.D (EC 4.2.3.4), encoded by stz:SPYALAB49_001276.

Genes: stz:SPYALAB49_001099, amim:MIM_c06300, ipo:Ilyop_1568, mpri:MP3633_1170, vfi:VF_1270, pge:LG71_10090, mdv:C5Q96_00430, daa:AKL17_1428, spy:SPy_1584, spg:SpyM3_0378, stz:SPYALAB49_001276, stz:SPYALAB49_001684, sen:SACE_5354, spy:SPy_0809, spg:SpyM3_0472, sph:MGAS10270_Spy1157, spy:SPy_1576, stz:SPYALAB49_000654